Arginine and proline metabolism in Bacillus cereus Rock3 29
Subsystem of AGORA2 Bacillus cereus Rock3 29, a genome-scale metabolic model of Bacillus cereus Rock3 29, version 2.01. It holds 50 reactions and 84 genes.

1. 5-deoxyadenosine nuclosidase (5DOAN)
   5-Deoxyadenosine + H2O -> 5-deoxyribose + Adenine  (cytosol)

2. acetylornithine transaminase (ACOTA), EC 2.6.1.11
   N(2)-acetyl-L-ornithine + 2-Oxoglutarate <-> 2-acetamido-5-oxopentanoate + L-glutamate  (cytosol)
   Genes: 526984.3.4661_7.peg

3. glutamate 5-kinase (GLU5K), EC 2.7.2.11
   ATP + L-glutamate -> ADP + L-Glutamate 5-phosphate  (cytosol)
   Genes: 526984.3.3341.peg

4. Glutamate-5-semialdehyde dehydrogenase, reversible (G5SDr), EC 1.2.1.41
   L-Glutamate 5-phosphate + H+ + NADPH <-> L-Glutamate 5-semialdehyde + NADP+ + phosphate  (cytosol)
   Genes: 526984.3.3340.peg

5. ornithine transacetylase (ORNTAC), EC 2.3.1.35
   N(2)-acetyl-L-ornithine + L-glutamate <-> N-acetyl-L-glutamate(2-) + Ornithine  (cytosol)
   Genes: 526984.3.2544_17.peg

6. acetylglutamate kinase (ACGK), EC 2.7.2.8
   N-acetyl-L-glutamate(2-) + ATP -> N-acetyl-L-gamma-glutamyl phosphate(3-) + ADP  (cytosol)
   Genes: 526984.3.4662_19_1.peg

7. L-Arginine:glycine amidinotransferase (ARGAMDTR)
   4-Aminobutanoate + L-arginine <-> 4-Guanidinobutanoate + Ornithine  (cytosol)
   Genes: BCERE0020_RS15395 or BCERE0020_RS03015

8. 4-Guanidinobutanoate amidinohydrolase (4GBTAH)
   4-Guanidinobutanoate + H2O <-> 4-Aminobutanoate + Urea  (cytosol)
   Genes: BCERE0020_RS20920

9. ornithine cyclodeaminase (ORNCD), EC 4.3.1.12
   Ornithine -> Ammonium + L-proline  (cytosol)
   Genes: 526984.3.1220.peg

10. L-ProlineNADP+ 5-oxidoreductase (P5CRyr), EC 1.5.1.2
   NADP+ + L-proline <-> 1-Pyrroline-5-carboxylate + 2 H+ + NADPH  (cytosol)
   Genes: (WP_000027277.1 or BCERE0020_RS19810 or WP_001041316.1 or WP_000956246.1 or BCERE0020_RS00865 or BCERE0020_RS13785) or BCERE0020_RS20015

11. L-Proline,2-oxoglutarate:oxygen oxidoreductase (4-hydroxylating) (PAOOX), EC 1.14.11.2
   2-Oxoglutarate + O2 + L-proline -> trans-4-hydroxy-L-proline + CO2 + Succinate  (cytosol)
   Genes: BCERE0020_RS19315

12. trans-4-Hydroxy-L-proline 2-epimerase (4HPROI), EC 5.1.1.8
   trans-4-hydroxy-L-proline <-> cis-4-Hydroxy-D-proline  (cytosol)
   Genes: BCERE0020_RS13030

13. cis-4-Hydroxy-D-proline:oxygen oxidoreductase (deaminating) (4HPROOX), EC 1.4.3.3
   cis-4-Hydroxy-D-proline + O2 -> 1-Pyrroline-4-hydroxy-2-carboxylate + Hydrogen peroxide + H+  (cytosol)
   Genes: BCERE0020_RS13035

14. 1-Pyrroline-4-hydroxy-2-carboxylate aminohydrolase (decyclizing) (1P4H2CBXLAH), EC 3.5.4.22
   1-Pyrroline-4-hydroxy-2-carboxylate + H2O + H+ <-> 2,5-Dioxopentanoate + Ammonium  (cytosol)
   Genes: BCERE0020_RS13020 or BCERE0020_RS18730

15. Proline dehydrogenase (trans-4-Hydroxy-L-proline) (PROD3), EC 1.5.99.8
   trans-4-hydroxy-L-proline + FAD <-> L-1-Pyrroline-3-hydroxy-5-carboxylate + FADH2 + H+  (cytosol)
   Genes: BCERE0020_RS23445

16. L-ProlineNAD+ 5-Oxidoreductase (PRO1x), EC 1.5.1.2, 1.5.99.8
   NAD+ + L-proline -> 1-Pyrroline-5-carboxylate + 2 H+ + NADH  (cytosol)
   Genes: BCERE0020_RS00865 or BCERE0020_RS13785 or WP_000956246.1 or WP_001041316.1 or WP_000027277.1 or BCERE0020_RS19810

17. Proline Dehydrogenase (PROD2), EC 1.5.-.-, 1.5.99.8
   FAD + L-proline -> 1-Pyrroline-5-carboxylate + FADH2 + H+  (cytosol)
   Genes: BCERE0020_RS23445

18. proline racemase (PROLR), EC 5.1.1.4
   L-proline <-> D-proline  (cytosol)
   Genes: (WP_001025533.1 or WP_000868686.1) or BCERE0020_RS13030

19. ornithine transaminase (ORNTA), EC 2.6.1.13
   2-Oxoglutarate + Ornithine -> L-Glutamate 5-semialdehyde + L-glutamate  (cytosol)
   Genes: WP_000616647.1 or BCERE0020_RS05095

20. Adenosylmethionine Decarboxylase (ADMDC), EC 4.1.1.50
   S-Adenosyl-L-methionine + H+ -> S-Adenosylmethioninamine + CO2  (cytosol)
   Genes: BCERE0020_RS24275 or BCERE0020_RS21855

21. allophanate hydrolase (ALPHNH), EC 3.5.1.54
   Allophanate + H2O + 3 H+ -> 2 CO2 + 2 Ammonium  (cytosol)
   Genes: BCERE0020_RS14230 and BCERE0020_RS14235

22. amidase (AMID), EC 3.5.1.4
   4-Guanidinobutanamide + H2O -> 4-Guanidinobutanoate + Ammonium  (cytosol)
   Genes: BCERE0020_RS19110

23. amidase (AMID2), EC 3.5.1.4
   H2O + 2-Phenylacetamide -> Ammonium + phenylacetate  (cytosol)
   Genes: BCERE0020_RS19110

24. amidase (AMID4), EC 3.5.1.4
   Acetamide + H2O -> Acetate + Ammonium  (cytosol)
   Genes: BCERE0020_RS19110

25. amidase (AMID5), EC 3.5.1.4
   Acrylamide + H2O -> acrylate + Ammonium  (cytosol)
   Genes: BCERE0020_RS19110

26. Arginine deiminase (ARGDA), EC 3.5.3.6
   L-arginine + H2O -> L-citrulline + Ammonium  (cytosol)
   Genes: (WP_000682324.1 or BCERE0020_RS01475) or (WP_000682324.1 or BCERE0020_RS01475)

27. arginine decarboxylase (ARGDC), EC 4.1.1.19
   L-arginine + H+ -> agmatinium(2+) + CO2  (cytosol)
   Genes: BCERE0020_RS18000 or WP_001072284.1 or WP_000084886.1

28. Agmantine deiminase (AGMD), EC 3.5.3.12
   agmatinium(2+) + H2O -> N-Carbamoylputrescine + Ammonium  (cytosol)
   Genes: WP_001169635.1 or WP_000758193.1 or WP_001244197.1

29. agmatinase (AGMT), EC 3.5.3.11
   agmatinium(2+) + H2O -> Putrescine + Urea  (cytosol)
   Genes: WP_001209829.1 or BCERE0020_RS25060

30. Spermidine:putrescine 4-aminobutyltransferase (PSCNABT)
   Putrescine + Spermidine <-> trimethylenediaminium + Homospermidine  (cytosol)
   Genes: (BCERE0020_RS19215 or WP_000103909.1) or WP_000504768.1

31. Putrescine:putrescine 4-aminobutyltransferase (ammonia-forming) (PTRCABT)
   2 Putrescine <-> Homospermidine + Ammonium  (cytosol)
   Genes: BCERE0020_RS19215 or WP_000103909.1

32. Putrescine Transaminase (PTRCTA), EC 2.6.1.29
   2-Oxoglutarate + Putrescine -> 4-Aminobutanal + L-glutamate  (cytosol)
   Genes: BCERE0020_RS06145 or WP_000537092.1

33. Carbamate kinase (CBMKr), EC 2.7.2.2
   ATP + CO2 + Ammonium <-> ADP + Carbamoyl phosphate + 2 H+  (cytosol)
   Genes: WP_000113959.1 or BCERE0020_RS01460

34. N-acetylornithine carbamoyltransferase (ACOCT), EC 2.1.3.9
   N(2)-acetyl-L-ornithine + Carbamoyl phosphate -> N-Acetyl-L-citrulline + phosphate  (cytosol)
   Genes: BCERE0020_RS16705 or WP_000019759.1 or BCERE0020_RS15405 or WP_000193008.1

35. Creatinine iminohydrolase (CRTNIH)
   creatinine + H2O + H+ <-> N-Methylhydantoin + Ammonium  (cytosol)
   Genes: BCERE0020_RS18720

36. L-Erythro-4-Hydroxyglutamate:2-Oxoglutarate Aminotransferase (EHGLAT), EC 2.6.1.1
   2-Oxoglutarate + erythro-4-hydroxy-L-glutamate(1-) -> 4-hydroxy-2-oxoglutarate(2-) + L-glutamate  (cytosol)
   Genes: BCERE0020_RS08995 or WP_000761566.1 or BCERE0020_RS07090 or BCERE0020_RS17655 or BCERE0020_RS14105

37. gamma-glutamyl-gamma aminobutyric acid dehydrogenase (GGGABADr), EC 1.2.1.-
   gamma-glutamyl-gamma-butyraldehyde + H2O + NADP+ <-> gamma-glutamyl-gamma aminobutyric acid + 2 H+ + NADPH  (cytosol)
   Genes: BCERE0020_RS17425 or BCERE0020_RS10930 or WP_000414844.1 or WP_000039420.1

38. gamma-glutamyl-gamma-aminobutyric acid hydrolase (GGGABAH), EC 3.5.1.94
   gamma-glutamyl-gamma aminobutyric acid + H2O -> 4-Aminobutanoate + L-glutamate  (cytosol)
   Genes: WP_002104523.1

39. Gamma-glutamyl-gamma aminobutyric acid dehydrogenase, NAD (GGGABARr), EC 1.2.1.-
   gamma-glutamyl-gamma-butyraldehyde + H2O + NAD+ <-> gamma-glutamyl-gamma aminobutyric acid + 2 H+ + NADH  (cytosol)
   Genes: WP_000414844.1 or WP_000039420.1 or BCERE0020_RS10930 or BCERE0020_RS17425

40. Glutathionylspermidine synthetase (GSPMDS), EC 6.3.1.8
   ATP + Reduced glutathione + Spermidine -> ADP + Glutathionylspermidine + H+ + phosphate  (cytosol)
   Genes: WP_000084944.1 or WP_000287862.1

41. S-Adenosyl-L-methionine:[myelin-basic-protein]-arginine N-omega methyltransferase (MBPAOMT)
   S-Adenosyl-L-methionine + [Myeline basic protein] L-arginine <-> S-Adenosyl-L-homocysteine + H+ + [Myeline basic protein] N(omega)-methyl-L-arginine  (cytosol)
   Genes: WP_000649707.1

42. methylthioadenosine nucleosidase (MTAN), EC 3.2.2.16
   5-Methylthioadenosine + H2O -> 5-Methylthio-D-ribose + Adenine  (cytosol)
   Genes: (BCERE0020_RS20625 or BCERE0020_RS13200 or BCERE0020_RS11800 or WP_000742448.1 or BCERE0020_RS08275) and (BCERE0020_RS08275 or WP_000215736.1 or BCERE0020_RS11800 or BCERE0020_RS20625 or BCERE0020_RS13200)

43. 5-methylthioribose kinase (MTRK), EC 2.7.1.100
   5-Methylthio-D-ribose + ATP -> 5-Methylthio-5-deoxy-D-ribose 1-phosphate + ADP + H+  (cytosol)
   Genes: (BCERE0020_RS19115 or BCERE0020_RS01605) or (WP_000542699.1 or WP_000033270.1)

44. 5-Methylthioribose-1-Phosphate Isomerase (MTRI), EC 5.3.1.23
   5-Methylthio-5-deoxy-D-ribose 1-phosphate <-> 5-Methylthio-5-deoxy-D-ribulose 1-phosphate  (cytosol)
   Genes: BCERE0020_RS19120 or BCERE0020_RS01600

45. 5-Methylthio-5-Deoxy-D-Ribulose 1-Phosphate Dehydratase (MDRPD), EC 4.2.1.109
   5-Methylthio-5-deoxy-D-ribulose 1-phosphate -> 2,3-diketo-5-methylthio-1-phosphopentane + H2O  (cytosol)
   Genes: BCERE0020_RS19090 or WP_000811318.1

46. Nitric Oxide Synthase (Intermediate Forming) (NOS1), EC 1.14.13.39
   L-arginine + H+ + NADPH + O2 -> H2O + NADP+ + N-(omega)-Hydroxyarginine  (cytosol)
   Genes: BCERE0020_RS25435 or WP_000047638.1

47. N-(omega)-Hydroxyarginine,NADPH:oxygen oxidoreductase (nitric-oxide-forming) (NWHARGOX), EC 1.14.13.165
   NADPH + 2 N-(omega)-Hydroxyarginine + 2 O2 -> 2 L-citrulline + 2 H2O + H+ + NADP+ + 2 Nitric oxide  (cytosol)
   Genes: WP_000047638.1 or BCERE0020_RS25435

48. Succinylarginine dihydrolase (SADH), EC 2.6.1.69
   2 H2O + 2 H+ + N2-Succinyl-L-arginine -> CO2 + 2 Ammonium + N2-Succinyl-L-ornithine  (cytosol)
   Genes: WP_000682324.1 or BCERE0020_RS01475

49. Spermidine acetyltransferase (SPMDAT1), EC 2.3.1.57
   Acetyl-CoA + Spermidine -> N(1)-acetylspermidinium(2+) + CoA + H+  (cytosol)
   Genes: BCERE0020_RS23780 or WP_000076822.1

50. Spermidine acetyltransferase (N8) (SPMDAT2), EC 2.3.1.57, 2.6.1.29
   Acetyl-CoA + Spermidine -> CoA + H+ + N(8)-acetylspermidinium(2+)  (cytosol)
   Genes: WP_000076822.1 or BCERE0020_RS23780

Genes: BCERE0020_RS13020, BCERE0020_RS18730, BCERE0020_RS20920, BCERE0020_RS13030, BCERE0020_RS13035, 526984.3.4662_19_1.peg, BCERE0020_RS16705, WP_000019759.1, BCERE0020_RS15405, WP_000193008.1, 526984.3.4661_7.peg, BCERE0020_RS24275, BCERE0020_RS21855, WP_001169635.1, WP_000758193.1, WP_001244197.1, WP_001209829.1, BCERE0020_RS25060, BCERE0020_RS14230, BCERE0020_RS14235, BCERE0020_RS19110, BCERE0020_RS15395, BCERE0020_RS03015, WP_000682324.1, BCERE0020_RS01475, BCERE0020_RS18000, WP_001072284.1, WP_000084886.1, WP_000113959.1, BCERE0020_RS01460, BCERE0020_RS18720, BCERE0020_RS08995, WP_000761566.1, BCERE0020_RS07090, BCERE0020_RS17655, BCERE0020_RS14105, 526984.3.3340.peg, BCERE0020_RS17425, BCERE0020_RS10930, WP_000414844.1, WP_000039420.1, WP_002104523.1, 526984.3.3341.peg, WP_000084944.1, WP_000287862.1, WP_000649707.1, BCERE0020_RS19090, WP_000811318.1, BCERE0020_RS20625, BCERE0020_RS13200, BCERE0020_RS11800, WP_000742448.1, BCERE0020_RS08275, WP_000215736.1, BCERE0020_RS19120, BCERE0020_RS01600, BCERE0020_RS19115, BCERE0020_RS01605, WP_000542699.1, WP_000033270.1, BCERE0020_RS25435, WP_000047638.1, 526984.3.1220.peg, WP_000616647.1, BCERE0020_RS05095, 526984.3.2544_17.peg, WP_000027277.1, BCERE0020_RS19810, WP_001041316.1, WP_000956246.1, BCERE0020_RS00865, BCERE0020_RS13785, BCERE0020_RS20015, BCERE0020_RS19315, BCERE0020_RS23445, WP_001025533.1, WP_000868686.1, BCERE0020_RS19215, WP_000103909.1, WP_000504768.1, BCERE0020_RS06145, WP_000537092.1, BCERE0020_RS23780, WP_000076822.1